AGORA2 Bacillus cereus VD214: Alanine and aspartate metabolism
Organism: Bacillus cereus VD214
16 reactions and 35 genes.

1. L-alanine dehydrogenase (ALAD_L), EC 1.4.1.1
   L-alanine + Water + Nicotinamide adenine dinucleotide -> proton + Nicotinamide adenine dinucleotide - reduced + Ammonium + Pyruvate  (cytosol)
   Genes: 1053245.3.511.peg or 1053245.3.4896.peg

2. ala-L[c]:3-oxopropanoate aminotransferase (L_ALAOPAT), EC 2.6.1.18
   2-methyl-3-oxopropanoate + L-alanine <-> (S)-3-aminoisobutyric acid + Pyruvate  (cytosol)
   Genes: WP_000648378.1 or WP_002040014.1

3. Alanine Racemase (ALAR), EC 5.1.1.1
   L-alanine <-> D-alanine  (cytosol)
   Genes: 1053245.3.217.peg or 1053245.3.2251.peg

4. D-alanine--D-alanine ligase (EC 6.3.2.4) (ALAALA)
   2 D-alanine + ATP -> ADP + D-Alanyl-D-alanine + proton + hydrogenphosphate  (cytosol)

5. D-Amino acid dehydrogenase (DAAD), EC 1.4.99.1
   D-alanine + Flavin adenine dinucleotide oxidized + Water -> Flavin adenine dinucleotide reduced + Ammonium + Pyruvate  (cytosol)
   Genes: IKI_RS10720

6. D-Aspartate:2-oxoglutarate aminotransferase (DASPAT)
   4-hydroxy-2-oxoglutarate(2-) + D-aspartate <-> erythro-4-hydroxy-L-glutamate(1-) + Oxaloacetate  (cytosol)
   Genes: WP_002040014.1 or WP_000648378.1

7. Aspartate Transaminase (ASPTA), EC 2.6.1.1
   2-Oxoglutarate + L-aspartate <-> L-glutamate + Oxaloacetate  (cytosol)
   Genes: 1053245.3.1779.peg or 1053245.3.2173.peg or 1053245.3.2765.peg or 1053245.3.2790.peg or 1053245.3.2879.peg or 1053245.3.2943.peg or 1053245.3.3268.peg or 1053245.3.4017.peg or 1053245.3.5158.peg or 1053245.3.5163.peg

8. D-Aspartate Oxidase (DASPO1)
   D-aspartate + Water + O2 -> Hydrogen peroxide + Ammonium + Oxaloacetate  (cytosol)
   Genes: WP_001215238.1

9. N-Acetyl-L-Aspartate Amidohydrolase (NACASPAH), EC 3.5.1.15
   N-acetyl-L-aspartate(2-) + Water -> Acetate + L-aspartate  (cytosol)
   Genes: IKI_RS08540

10. Argininosuccinate Synthase (ARGSS), EC 6.3.4.5
   L-aspartate + ATP + L-citrulline -> AMP + N(omega)-(L-Arginino)succinate + proton + Diphosphate  (cytosol)
   Genes: 1053245.3.4904_23.peg

11. Argininosuccinate Lyase (ARGSL), EC 4.3.2.1
   N(omega)-(L-Arginino)succinate <-> L-arginine + Fumarate  (cytosol)
   Genes: 1053245.3.260_25.peg or 1053245.3.3716_26.peg or 1053245.3.4903_26.peg

12. Asparagine Synthase (Glutamine-Hydrolysing) (ASNS1), EC 6.3.5.4
   L-aspartate + ATP + L-glutamine + Water -> AMP + L-asparagine + L-glutamate + proton + Diphosphate  (cytosol)
   Genes: 1053245.3.1376_11.peg or 1053245.3.1930_11.peg or 1053245.3.2457_11.peg or 1053245.3.3861_11.peg

13. L-Asparagine Amidohydrolase / Cyanoamino Acid Metabolism / Nitrogen Metabolism Ec:3.5.1.1 Ec:3.5.1.38 (r0127)
   L-asparagine + Water -> L-aspartate + Ammonium  (cytosol)
   Genes: 1053245.3.1730_15.peg

14. asparagine synthetase (ASNS2), EC 6.3.1.1
   L-aspartate + ATP + Ammonium -> AMP + L-asparagine + proton + Diphosphate  (cytosol)
   Genes: 1053245.3.1980.peg

15. L Aspartate ammonia ligase ADP forming, irreversible (ASPNH4Li)
   L-aspartate + ATP + Ammonium -> ADP + L-asparagine + proton + hydrogenphosphate  (cytosol)
   Genes: WP_000084944.1 or WP_000287862.1

16. L-aspartase (ASPT), EC 4.3.1.1
   L-aspartate -> Fumarate + Ammonium  (cytosol)
   Genes: IKI_RS06105 or WP_000224192.1 or WP_000562163.1 or IKI_RS27620

Genes: 1053245.3.511.peg, 1053245.3.4896.peg, 1053245.3.217.peg, 1053245.3.2251.peg, 1053245.3.260_25.peg, 1053245.3.3716_26.peg, 1053245.3.4903_26.peg, 1053245.3.4904_23.peg, 1053245.3.1376_11.peg, 1053245.3.1930_11.peg, 1053245.3.2457_11.peg, 1053245.3.3861_11.peg, 1053245.3.1980.peg, WP_000084944.1, WP_000287862.1, IKI_RS06105, WP_000224192.1, WP_000562163.1, IKI_RS27620, 1053245.3.1779.peg, 1053245.3.2173.peg, 1053245.3.2765.peg, 1053245.3.2790.peg, 1053245.3.2879.peg, 1053245.3.2943.peg, 1053245.3.3268.peg, 1053245.3.4017.peg, 1053245.3.5158.peg, 1053245.3.5163.peg, IKI_RS10720, WP_002040014.1, WP_000648378.1, WP_001215238.1, IKI_RS08540, 1053245.3.1730_15.peg